Taurine and hypotaurine metabolism in Gardnerella vaginalis
Subsystem of 2702.94 (emmamglass/bacterialvaginosis_interactions), a genome-scale metabolic model of Gardnerella vaginalis. It holds 3 reactions and 2 genes.
The model file names no subsystems; reactions are grouped by the subsystem or pathway that their identifiers have in BiGG, VMH, KEGG or MetaCyc, so a group may be only a fragment of its pathway.
Identifiers like pdo:PSDT_0919 are KEGG genes, often of other species, which seem to stand in for this genome's matching genes.

reaction | equation | compartment | EC | gene rule | PMID
Acetate Kinase (Ec:2.7.2.1) | ATP + Acetate <-> ADP + Acetylphosphate | cytosol | 2.7.2.1, 2.7.2.15 | pdo:PSDT_0919 | -
Acetyl-Coa:Phosphate Acetyltransferase | Phosphate + Acetyl-CoA <-> CoA + Acetylphosphate | cytosol | 2.3.1.8 | sij:SCIP_0555 | -
Cysteamine:oxygen oxidoreductase | Cysteamine + O2 <-> H+ + Hypotaurine | cytosol | 1.13.11.19 | - | -